# Cardiolipin Biosynthesis CL(18:0/20:1(11Z)/20:1(11Z)/20:4(5Z,8Z,11Z,14Z)) (SMP0099295, PW100318)

Organism: Drosophila melanogaster
Category: Metabolite Pathway / Metabolic

## Summary
Cardiolipin (CL) is an important component of the inner mitochondrial membrane where it constitutes about 20% of the total lipid composition. It is essential for the optimal function of numerous enzymes that are involved in mitochondrial energy metabolism (Wikipedia). Cardiolipin biosynthesis occurs mainly in the mitochondria, but there also exists an alternative synthesis route for CDP-diacylglycerol that takes place in the endoplasmic reticulum. This second route may supplement this pathway. All membrane-localized enzymes are coloured dark green in the image. First, dihydroxyacetone phosphate (or glycerone phosphate) from glycolysis is used by the cytosolic enzyme glycerol-3-phosphate dehydrogenase [NAD(+)] to synthesize sn-glycerol 3-phosphate. Second, the mitochondrial outer membrane enzyme glycerol-3-phosphate acyltransferase esterifies an acyl-group to the sn-1 position of sn-glycerol 3-phosphate to form 1-acyl-sn-glycerol 3-phosphate (lysophosphatidic acid or LPA). Third, the enzyme 1-acyl-sn-glycerol-3-phosphate acyltransferase converts LPA into phosphatidic acid (PA or 1,2-diacyl-sn-glycerol 3-phosphate) by esterifying an acyl-group to the sn-2 position of the glycerol backbone. PA is then transferred to the inner mitochondrial membrane to continue cardiolipin synthesis. Fourth, magnesium-dependent phosphatidate cytidylyltransferase catalyzes the conversion of PA into CDP-diacylglycerol. Fifth, CDP-diacylglycerol--glycerol-3-phosphate 3-phosphatidyltransferase synthesizes phosphatidylglycerophosphate (PGP). Sixth, phosphatidylglycerophosphatase and protein-tyrosine phosphatase dephosphorylates PGP to form phosphatidylglycerol (PG). Last, cardiolipin synthase catalyzes the synthesis of cardiolipin by transferring a phosphatidyl group from a second CDP-diacylglycerol to PG. It requires a divalent metal cation cofactor.

## Steps
1. NADH + Dihydroxyacetone phosphate + Hydrogen Ion => NAD + Glycerol 3-phosphate; enzyme: Glycerol-3-phosphate dehydrogenase [NAD(+)], cytoplasmic (Gpdh)
2. Stearoyl-CoA + Glycerol 3-phosphate => Coenzyme A + LPA(18:0/0:0); enzyme: BcDNA.GH07066 (mino)
3. LPA(18:0/0:0) + Gondoyl-CoA => Coenzyme A + PA(18:0/20:1(11Z)); enzyme: 1-acyl-sn-glycerol-3-phosphate acyltransferase (Agpat1)
4. Transport: PA(18:0/20:1(11Z)) [Mitochondrial Outer Membrane] => PA(18:0/20:1(11Z)) [Mitochondrial Inner Membrane]
5. Cytidine triphosphate + PA(18:0/20:1(11Z)) => CDP-DG(18:0/20:1(11Z)) + Pyrophosphate; enzyme: Phosphatidate cytidylyltransferase (CdsA-RA); EC 2.7.7.41
6. CDP-DG(18:0/20:1(11Z)) + Glycerol 3-phosphate => Cytidine monophosphate + PGP(18:0/20:1(11Z)); enzyme: CDP-diacylglycerol--glycerol-3-phosphate 3-phosphatidyltransferase (PL D); EC 2.7.8.5
7. Water + PGP(18:0/20:1(11Z)) => PG(18:0/20:1(11Z)) + Phosphate; enzyme: Phosphatidylglycerophosphatase and protein-tyrosine phosphatase 1 (PTPMT1)
8. PG(18:0/20:1(11Z)) + CDP-DG(20:1(11Z)/20:4(5Z,8Z,11Z,14Z)) => Cytidine monophosphate + CL(18:0/20:1(11Z)/20:1(11Z)/20:4(5Z,8Z,11Z,14Z)); enzyme: Probable cardiolipin synthase (CMP-forming) (CLS)

## Linked pathways
Glycolysis via Dihydroxyacetone phosphate

## Proteins
Phosphatidate cytidylyltransferase (CdsA-RA, B6IDT4); BcDNA.GH07066 (mino, Q9Y137); 1-acyl-sn-glycerol-3-phosphate acyltransferase (Agpat1, Q9VYJ4); Glycerol-3-phosphate dehydrogenase [NAD(+)], cytoplasmic (Gpdh, Q9VML0); CDP-diacylglycerol--glycerol-3-phosphate 3-phosphatidyltransferase (PL D, Q9VE36); Phosphatidylglycerophosphatase and protein-tyrosine phosphatase 1 (PTPMT1, Q9VCI6); Probable cardiolipin synthase (CMP-forming) (CLS, Q9VBN4)

## Metabolites
CDP-DG(18:0/20:1(11Z)); CDP-DG(20:1(11Z)/20:4(5Z,8Z,11Z,14Z)); CL(18:0/20:1(11Z)/20:1(11Z)/20:4(5Z,8Z,11Z,14Z)); Coenzyme A; Cytidine monophosphate; Cytidine triphosphate; Dihydroxyacetone phosphate; Glycerol 3-phosphate; Gondoyl-CoA; Hydrogen Ion; LPA(18:0/0:0); NAD; NADH; PA(18:0/20:1(11Z)); PG(18:0/20:1(11Z)); PGP(18:0/20:1(11Z)); Phosphate; Pyrophosphate; Stearoyl-CoA; Water

## References
PMID 21676256, PMID 22409430, PMID 21985965, PMID 10731132, PMID 12537568, PMID 12537572